Anaplerotic Reactions in an organism or community that the file does not name
Subsystem of JX_bin_5_pep (JianfengLiu1/Biohydrogen_GEMs_iMeta), a genome-scale metabolic model of an organism or community that the file does not name. It holds 5 reactions and 4 genes.
The model file names no subsystems; reactions are grouped by the subsystem or pathway that their identifiers have in BiGG, VMH, KEGG or MetaCyc, so a group may be only a fragment of its pathway.

- L-Malate + Nicotinamide adenine dinucleotide => CO2 + Nicotinamide adenine dinucleotide - reduced + Pyruvate in the cytosol. Malic enzyme (NAD) (EC 1.1.1.38, 1.1.1.39), encoded by JX_bin_5_GM000896.
- L-Malate + Nicotinamide adenine dinucleotide phosphate => CO2 + Nicotinamide adenine dinucleotide phosphate - reduced + Pyruvate in the cytosol. Malic enzyme (NADP) (EC 1.1.1.40), encoded by JX_bin_5_GM000896.
- H2O + Diphosphate => H+ + 2 Phosphate in the cytosol. Inorganic diphosphatase (EC 3.6.1.1), encoded by JX_bin_5_GM000798 or JX_bin_5_GM001620.
- H2O + Inorganic triphosphate => H+ + Phosphate + Diphosphate in the cytosol. Inorganic triphosphatase (EC 3.6.1.25), encoded by JX_bin_5_GM001620.
- ATP + Oxaloacetate => ADP + CO2 + Phosphoenolpyruvate in the cytosol. Phosphoenolpyruvate carboxykinase (EC 4.1.1.49), encoded by JX_bin_5_GM000900.

Genes: JX_bin_5_GM000896, JX_bin_5_GM000798, JX_bin_5_GM001620, JX_bin_5_GM000900